Glyoxylate Metabolism in an organism or community that the file does not name
Subsystem of SRR9220617.asm1 (Gibbons-Lab/2021_microbiome_course_data), a genome-scale metabolic model of an organism or community that the file does not name. It holds 6 reactions and 11 genes.
The model file names no subsystems; reactions are grouped by the subsystem or pathway that their identifiers have in BiGG, VMH, KEGG or MetaCyc, so a group may be only a fragment of its pathway.

1. 4HGLSD, EC 1.2.1.88
   L 4 Hydroxyglutamate semialdehyde + H2O + NAD+ ⇌ L erythro 4 Hydroxyglutamate + 2 H+ + NADH  (cytosol)
   Genes: k141_100_62

2. Dehydroglycine Hydratase (DHGLYH)
   Dehydroglycine + H2O + H+ → Glyoxylate + Ammonium  (cytosol)
   Genes: none (spontaneous)

3. Glyoxalate carboligase (GLXCL), EC 4.1.1.47
   2 Glyoxylate + H+ → 2-Hydroxy-3-oxopropanoate + CO2  (cytosol)
   Genes: k141_139_116 or k141_200_5

4. Glycolate dehydrogenase (NAD) (GLYCLTDx), EC 1.1.1.26, 1.1.1.29, 1.1.1.79
   Glyoxylate + H+ + NADH → Glycolate + NAD+  (cytosol)
   Genes: k141_100_52 or k141_124_110 or k141_179_8 or (k141_9_33 and k141_9_34) or (k141_9_32 and k141_9_33 and k141_9_34)

5. Glycolate dehydrogenase (NADP) (GLYCLTDy), EC 1.1.1.79
   Glyoxylate + H+ + NADPH → Glycolate + NADP+  (cytosol)
   Genes: k141_100_52 or k141_179_8

6. Glycerate kinase (GLYCK), EC 2.7.1.31
   ATP + (R)-Glycerate → 3-Phospho-D-glycerate + ADP + H+  (cytosol)
   Genes: k141_111_3 or k141_124_109

Genes: k141_100_62, k141_139_116, k141_200_5, k141_111_3, k141_124_109, k141_100_52, k141_124_110, k141_179_8, k141_9_33, k141_9_34, k141_9_32